A KEGG organism pathway
Organism: Mycobacterium burgundiense (Prokaryotes > Bacteria > Actinomycetota > Mycolicibacterium)
Genes are placed on KEGG's reference pathway by orthology. The organism may not use every step.
Only part of this genome's gene assignments is listed here.

Reaction sequence 1:
1) ADP => dADP. dADP + Thioredoxin disulfide + H2O <=> Thioredoxin + ADP (R02017, EC 1.17.4.1). Catalysed by ribonucleoside-diphosphate reductase alpha chain: nrdE (MU0053_003325); ribonucleoside-diphosphate reductase beta chain: nrdF (MU0053_000649), nrdF (MU0053_003316), MU0053_004501.
2) dADP <=> dATP. ATP + dADP <=> ADP + dATP (R01137, EC 2.7.4.6). Catalysed by nucleoside-diphosphate kinase: ndk (MU0053_001641).
3) New starting compound: GDP => dGDP. dGDP + Thioredoxin disulfide + H2O <=> GDP + Thioredoxin (R02019, EC 1.17.4.1). Catalysed by ribonucleoside-diphosphate reductase alpha chain: nrdE; ribonucleoside-diphosphate reductase beta chain: nrdF, MU0053_004501.
4) dGDP <=> dGTP. ATP + dGDP <=> ADP + dGTP (R01857, EC 2.7.4.6). Catalysed by nucleoside-diphosphate kinase: ndk.
5) New starting compound: CDP => dCDP. dCDP + Thioredoxin disulfide + H2O <=> Thioredoxin + CDP (R02024, EC 1.17.4.1). Catalysed by ribonucleoside-diphosphate reductase alpha chain: nrdE; ribonucleoside-diphosphate reductase beta chain: nrdF, MU0053_004501.
6) dCDP <=> dCTP. ATP + dCDP <=> ADP + dCTP (R02326, EC 2.7.4.6). Catalysed by nucleoside-diphosphate kinase: ndk.
7) New starting compound: UDP <=> dUDP. dUDP + Thioredoxin disulfide + H2O <=> Thioredoxin + UDP (R02018, EC 1.17.4.1). Catalysed by ribonucleoside-diphosphate reductase alpha chain: nrdE; ribonucleoside-diphosphate reductase beta chain: nrdF, MU0053_004501.
8) dUDP <=> dUTP. ATP + dUDP <=> ADP + dUTP (R02331, EC 2.7.4.6). Catalysed by nucleoside-diphosphate kinase: ndk.

Reaction sequence 2:
1) UDP <=> dUDP. Reaction R02018 (nrdE, nrdF, MU0053_004501), as in step 7 of reaction sequence 1.
2) dUDP <=> dUTP. Reaction R02331 (ndk), as in step 8 of reaction sequence 1.
3) dUTP => dUMP. dUTP + H2O <=> dUMP + Diphosphate (R02100, EC 3.6.1.23). Catalysed by dUTP diphosphatase: dut (MU0053_003038).
4) dUMP => dTMP. dUMP + 5,10-Methylenetetrahydrofolate <=> Dihydrofolate + dTMP (R02101, EC 2.1.1.45). Catalysed by thymidylate synthase: MU0053_003103. Alternatively: 5,10-Methylenetetrahydrofolate + dUMP + NADPH + H+ <=> Tetrahydrofolate + dTMP + NADP+ (R06613, EC 2.1.1.148). Catalysed by thymidylate synthase (FAD): thyX (MU0053_003100).
5) dTMP => dTDP. ATP + dTMP <=> ADP + dTDP (R02094, EC 2.7.4.9). Catalysed by dTMP kinase: MU0053_003557.
6) dTDP <=> dTTP. ATP + dTDP <=> ADP + dTTP (R02093, EC 2.7.4.6). Catalysed by nucleoside-diphosphate kinase: ndk.

Reaction sequence 3:
1) IMP => Xanthosine 5'-phosphate. IMP + NAD+ + H2O <=> Xanthosine 5'-phosphate + NADH + H+ (R01130, EC 1.1.1.205). Catalysed by IMP dehydrogenase: MU0053_002963, MU0053_003688, guaB (MU0053_003689).
2) Xanthosine 5'-phosphate => GMP. ATP + Xanthosine 5'-phosphate + Ammonia <=> AMP + Diphosphate + GMP (R01230, EC 6.3.5.2). Catalysed by GMP synthase (glutamine-hydrolysing): guaA (MU0053_003685). Alternatively: ATP + Xanthosine 5'-phosphate + L-Glutamine + H2O <=> AMP + Diphosphate + GMP + L-Glutamate (R01231, EC 6.3.5.2). Catalysed by GMP synthase (glutamine-hydrolysing): guaA.
3) GMP <=> GDP. ATP + GMP <=> ADP + GDP (R00332, EC 2.7.4.8). Catalysed by guanylate kinase: gmk (MU0053_002759).
4) GDP <=> GTP. ATP + GDP <=> ADP + GTP (R00330, EC 2.7.4.6). Catalysed by nucleoside-diphosphate kinase: ndk.

Reaction sequence 4:
1) UMP <=> UDP. ATP + UMP <=> ADP + UDP (R00158, EC 2.7.4.22). Catalysed by uridylate kinase: pyrH (MU0053_003186).
2) UDP <=> UTP. ATP + UDP <=> ADP + UTP (R00156, EC 2.7.4.6). Catalysed by nucleoside-diphosphate kinase: ndk.
3) UTP => CTP. ATP + UTP + Ammonia <=> ADP + Orthophosphate + CTP (R00571, EC 6.3.4.2). Catalysed by CTP synthase: MU0053_002244. Alternatively: ATP + UTP + L-Glutamine + H2O <=> ADP + Orthophosphate + CTP + L-Glutamate (R00573, EC 6.3.4.2). Catalysed by CTP synthase: MU0053_002244.
4) CTP <=> CDP. ATP + CDP <=> ADP + CTP (R00570, EC 2.7.4.6). Catalysed by nucleoside-diphosphate kinase: ndk.

Reaction sequence 5:
1) IMP => N6-(1,2-Dicarboxyethyl)-AMP. GTP + IMP + L-Aspartate <=> GDP + Orthophosphate + N6-(1,2-Dicarboxyethyl)-AMP (R01135, EC 6.3.4.4). Catalysed by adenylosuccinate synthase: MU0053_004141.
2) N6-(1,2-Dicarboxyethyl)-AMP => AMP. N6-(1,2-Dicarboxyethyl)-AMP <=> Fumarate + AMP (R01083, EC 4.3.2.2). Catalysed by adenylosuccinate lyase: purB (MU0053_000591).
3) AMP <=> ADP. ATP + AMP <=> 2 ADP (R00127, EC 2.7.4.3). Catalysed by adenylate kinase: MU0053_003786.
4) ADP <=> ATP. ATP + NDP <=> ADP + Nucleoside triphosphate (R00331, EC 2.7.4.6). Catalysed by nucleoside-diphosphate kinase: ndk.

Reaction sequence 6 (genes listed for only part of it):
1) AMP => IMP. Reaction R00181.
2) IMP => Inosine. IMP + H2O <=> Inosine + Orthophosphate (R01126, EC 3.1.3.5). Catalysed by 5'-nucleotidase: MU0053_004487; 5'/3'-nucleotidase: MU0053_005023.
3) From the substrate of step 1: AMP => Adenosine. AMP + H2O <=> Adenosine + Orthophosphate (R00183, EC 3.1.3.5). Catalysed by 5'-nucleotidase: MU0053_004487; 5'/3'-nucleotidase: MU0053_005023.
4) Adenosine => Inosine. Adenosine + H2O <=> Inosine + Ammonia (R01560, EC 3.5.4.4). Catalysed by adenosine deaminase: MU0053_003632; purine-nucleoside/S-methyl-5'-thioadenosine phosphorylase / adenosine deaminase: pgeF (MU0053_002100).
5) Inosine <=> Hypoxanthine. Inosine + Orthophosphate <=> Hypoxanthine + alpha-D-Ribose 1-phosphate (R01863, EC 2.4.2.1). Catalysed by purine-nucleoside phosphorylase: MU0053_003627; purine-nucleoside/S-methyl-5'-thioadenosine phosphorylase / adenosine deaminase: pgeF.
6) Hypoxanthine => Xanthine. Hypoxanthine + NAD+ + H2O <=> Xanthine + NADH + H+ (R01768, EC 1.17.1.4). Catalysed by xanthine dehydrogenase YagR molybdenum-binding subunit: MU0053_001849; xanthine dehydrogenase YagS FAD-binding subunit: MU0053_001850.
7) Xanthine => Urate. Xanthine + NAD+ + H2O <=> Urate + NADH + H+ (R02103, EC 1.17.1.4). Catalysed by xanthine dehydrogenase YagR molybdenum-binding subunit: MU0053_001849; xanthine dehydrogenase YagS FAD-binding subunit: MU0053_001850.

Reaction sequence 7 (genes listed for only part of it):
1) GMP => Guanosine. GMP + H2O <=> Guanosine + Orthophosphate (R01227, EC 3.1.3.5). Catalysed by 5'-nucleotidase: MU0053_004487; 5'/3'-nucleotidase: MU0053_005023.
2) Guanosine <=> Guanine. Guanosine + Orthophosphate <=> Guanine + alpha-D-Ribose 1-phosphate (R02147, EC 2.4.2.1). Catalysed by purine-nucleoside phosphorylase: MU0053_003627; purine-nucleoside/S-methyl-5'-thioadenosine phosphorylase / adenosine deaminase: pgeF.
3) Guanine => Xanthine. Reaction R01676.
4) Xanthine => Urate. Reaction R02103 (MU0053_001849, MU0053_001850), as in step 7 of reaction sequence 6.

Further reactions:
Adenine <=> AMP. AMP + Diphosphate <=> Adenine + 5-Phospho-alpha-D-ribose 1-diphosphate (R00190, EC 2.4.2.7). Catalysed by adenine phosphoribosyltransferase: MU0053_002854.
Hypoxanthine => IMP. IMP + Diphosphate <=> Hypoxanthine + 5-Phospho-alpha-D-ribose 1-diphosphate (R01132, EC 2.4.2.8). Catalysed by hypoxanthine phosphoribosyltransferase: hpt (MU0053_000336).
GMP => IMP. IMP + Ammonia + NADP+ <=> GMP + NADPH + H+ (R01134, EC 1.7.1.7). Catalysed by GMP reductase: MU0053_002351.
dGTP => Deoxyguanosine. dGTP + H2O <=> Deoxyguanosine + Triphosphate (R01856, EC 3.1.5.1). Catalysed by dGTPase: MU0053_001785.
dGMP => Deoxyguanosine. dGMP + H2O <=> Deoxyguanosine + Orthophosphate (R01968, EC 3.1.3.5). Catalysed by 5'-nucleotidase: MU0053_004487; 5'/3'-nucleotidase: MU0053_005023.
Deoxyguanosine <=> Guanine. Deoxyguanosine + Orthophosphate <=> Guanine + 2-Deoxy-D-ribose 1-phosphate (R01969, EC 2.4.2.1). Catalysed by purine-nucleoside phosphorylase: MU0053_003627.
Guanine => GMP. GMP + Diphosphate <=> Guanine + 5-Phospho-alpha-D-ribose 1-diphosphate (R01229, EC 2.4.2.8). Catalysed by hypoxanthine phosphoribosyltransferase: hpt.
dGMP <=> dGDP. ATP + dGMP <=> ADP + dGDP (R02090, EC 2.7.4.8). Catalysed by guanylate kinase: gmk.
Uracil => UMP. UMP + Diphosphate <=> Uracil + 5-Phospho-alpha-D-ribose 1-diphosphate (R00966, EC 2.4.2.9). Catalysed by uracil phosphoribosyltransferase: upp (MU0053_003629); pyrimidine operon attenuation protein / uracil phosphoribosyltransferase: pyrR (MU0053_002767).
UMP => Uridine. UMP + H2O <=> Uridine + Orthophosphate (R00963, EC 3.1.3.5). Catalysed by 5'-nucleotidase: MU0053_004487; 5'/3'-nucleotidase: MU0053_005023.
CMP => Cytidine. CMP + H2O <=> Cytidine + Orthophosphate (R00511, EC 3.1.3.5). Catalysed by 5'-nucleotidase: MU0053_004487; 5'/3'-nucleotidase: MU0053_005023.
CMP <=> CDP. ATP + CMP <=> ADP + CDP (R00512, EC 2.7.4.25). Catalysed by CMP/dCMP kinase: cmk (MU0053_002253).
Cytidine => Uridine. Cytidine + H2O <=> Uridine + Ammonia (R01878, EC 3.5.4.5). Catalysed by cytidine deaminase: MU0053_003634.
dUMP => dUDP. ATP + dUMP <=> ADP + dUDP (R02098, EC 2.7.4.9). Catalysed by dTMP kinase: MU0053_003557.
dUMP => Deoxyuridine. dUMP + H2O <=> Deoxyuridine + Orthophosphate (R02102, EC 3.1.3.5). Catalysed by 5'-nucleotidase: MU0053_004487; 5'/3'-nucleotidase: MU0053_005023.
dCMP => Deoxycytidine. dCMP + H2O <=> Deoxycytidine + Orthophosphate (R01664, EC 3.1.3.5). Catalysed by 5'-nucleotidase: MU0053_004487; 5'/3'-nucleotidase: MU0053_005023.
dCMP <=> dCDP. ATP + dCMP <=> ADP + dCDP (R01665, EC 2.7.4.25). Catalysed by CMP/dCMP kinase: cmk.
Deoxycytidine => Deoxyuridine. Deoxycytidine + H2O <=> Deoxyuridine + Ammonia (R02485, EC 3.5.4.5). Catalysed by cytidine deaminase: MU0053_003634.
dCTP => dUTP. dCTP + H2O <=> dUTP + Ammonia (R02325, EC 3.5.4.13). Catalysed by dCTP deaminase: dcd (MU0053_004211).
dTMP => Thymidine. dTMP + H2O <=> Thymidine + Orthophosphate (R01569, EC 3.1.3.5). Catalysed by 5'-nucleotidase: MU0053_004487; 5'/3'-nucleotidase: MU0053_005023.
Thymidine <=> Thymine. Thymidine + Orthophosphate <=> Thymine + 2-Deoxy-D-ribose 1-phosphate (R01570, EC 2.4.2.4). Catalysed by thymidine phosphorylase: MU0053_003633.
dTTP => dTMP. dTTP + H2O <=> dTMP + Diphosphate (R11323, EC 3.6.1.9). Catalysed by nucleoside triphosphate diphosphatase: MU0053_000897.
Inosine => Hypoxanthine. Inosine + H2O <=> Hypoxanthine + D-Ribose (R01770, EC 3.2.2.1). Catalysed by purine nucleosidase: MU0053_003682.
Adenosine <=> AMP. ATP + Adenosine <=> ADP + AMP (R00185, EC 2.7.1.20). Catalysed by adenosine kinase: MU0053_002054, MU0053_004412.
Adenosine => Adenine. Adenosine + H2O <=> Adenine + D-Ribose (R01245, EC 3.2.2.1). Catalysed by purine nucleosidase: MU0053_003682.
Adenosine <=> Adenine. Adenosine + Orthophosphate <=> Adenine + alpha-D-Ribose 1-phosphate (R01561, EC 2.4.2.1). Catalysed by purine-nucleoside phosphorylase: MU0053_003627; purine-nucleoside/S-methyl-5'-thioadenosine phosphorylase / adenosine deaminase: pgeF.
Xanthine => Xanthosine 5'-phosphate. Xanthosine 5'-phosphate + Diphosphate <=> Xanthine + 5-Phospho-alpha-D-ribose 1-diphosphate (R02142, EC 2.4.2.8). Catalysed by hypoxanthine phosphoribosyltransferase: hpt.
Xanthosine 5'-phosphate => Xanthosine. Xanthosine 5'-phosphate + H2O <=> Xanthosine + Orthophosphate (R02719, EC 3.1.3.5). Catalysed by 5'-nucleotidase: MU0053_004487; 5'/3'-nucleotidase: MU0053_005023.
Xanthosine => Xanthine. Xanthosine + H2O <=> Xanthine + D-Ribose (R02143, EC 3.2.2.1). Catalysed by purine nucleosidase: MU0053_003682.
Xanthosine <=> Xanthine. Xanthosine + Orthophosphate <=> Xanthine + alpha-D-Ribose 1-phosphate (R02297, EC 2.4.2.1). Catalysed by purine-nucleoside phosphorylase: MU0053_003627.
ATP => AMP. ATP + H2O <=> AMP + Diphosphate (R00087, EC 3.6.1.9). Catalysed by nucleoside triphosphate diphosphatase: MU0053_000897.
GTP => GMP. GTP + H2O <=> GMP + Diphosphate (R00426, EC 3.6.1.9). Catalysed by nucleoside triphosphate diphosphatase: MU0053_000897.
UTP => UMP. UTP + H2O <=> UMP + Diphosphate (R00662, EC 3.6.1.9). Catalysed by nucleoside triphosphate diphosphatase: MU0053_000897.
CTP => CMP. CTP + H2O <=> CMP + Diphosphate (R00515, EC 3.6.1.9). Catalysed by nucleoside triphosphate diphosphatase: MU0053_000897.
Guanosine => Guanine. Guanosine + H2O <=> Guanine + D-Ribose (R01677, EC 3.2.2.1). Catalysed by purine nucleosidase: MU0053_003682.
XTP => Xanthosine 5'-phosphate. XTP + H2O <=> Xanthosine 5'-phosphate + Diphosphate (R02720, EC 3.6.1.66). Catalysed by XTP/dITP diphosphohydrolase: rdgB (MU0053_001402).
dIDP <=> dITP. ATP + dIDP <=> ADP + dITP (R03530, EC 2.7.4.6). Catalysed by nucleoside-diphosphate kinase: ndk.
dITP => 2'-Deoxyinosine 5'-phosphate. dITP + H2O <=> 2'-Deoxyinosine 5'-phosphate + Diphosphate (R03531, EC 3.6.1.66). Catalysed by XTP/dITP diphosphohydrolase: rdgB.
2'-Deoxyinosine 5'-phosphate => Deoxyinosine. 2'-Deoxyinosine 5'-phosphate + H2O <=> Deoxyinosine + Orthophosphate (R12958, EC 3.1.3.5). Catalysed by 5'-nucleotidase: MU0053_004487; 5'/3'-nucleotidase: MU0053_005023.
Deoxyinosine <=> Hypoxanthine. Deoxyinosine + Orthophosphate <=> Hypoxanthine + 2-Deoxy-D-ribose 1-phosphate (R02748, EC 2.4.2.1). Catalysed by purine-nucleoside phosphorylase: MU0053_003627.
IDP <=> ITP. ATP + IDP <=> ADP + ITP (R00722, EC 2.7.4.6). Catalysed by nucleoside-diphosphate kinase: ndk.
dAMP <=> dADP. ATP + dAMP <=> ADP + dADP (R01547, EC 2.7.4.3). Catalysed by adenylate kinase: MU0053_003786.
dAMP => Deoxyadenosine. dAMP + H2O <=> Deoxyadenosine + Orthophosphate (R02088, EC 3.1.3.5). Catalysed by 5'-nucleotidase: MU0053_004487; 5'/3'-nucleotidase: MU0053_005023.
Deoxyadenosine => Deoxyinosine. Deoxyadenosine + H2O <=> Deoxyinosine + Ammonia (R02556, EC 3.5.4.4). Catalysed by adenosine deaminase: MU0053_003632.
Deoxyadenosine <=> Adenine. Deoxyadenosine + Orthophosphate <=> Adenine + 2-Deoxy-D-ribose 1-phosphate (R02557, EC 2.4.2.1). Catalysed by purine-nucleoside phosphorylase: MU0053_003627.

This pathway is Nucleotide metabolism - Mycobacterium burgundiense.
KEGG pathway mbug01232
Class: Pathway map

Modules complete in this genome:
Adenine ribonucleotide biosynthesis, IMP => ADP,ATP (M00049)
Guanine ribonucleotide biosynthesis, IMP => GDP,GTP (M00050)
Pyrimidine ribonucleotide biosynthesis, UMP => UDP/UTP,CDP/CTP (M00052)
Deoxyribonucleotide biosynthesis, ADP/GDP/CDP/UDP => dATP/dGTP/dCTP/dUTP (M00053)
Pyrimidine deoxyribonucleotide biosynthesis, UDP => dTTP (M00938)
